One subsystem of Path2Models BMID000000140452, a genome-scale metabolic model of Salmonella agona (strain SL483): 2 reactions and 1 gene.
The model assigns no subsystems; reactions are grouped by the KEGG pathway of their KEGG reaction, so a group may be only a fragment of its pathway. Arrows are two-way because the pipeline did not curate directions.

reaction | equation | compartment | EC | gene rule | PMID
4-fluoromuconolactone lactonohydrolase | H2O + 4-Fluoromuconolactone <=> 2 H(+) + maleylacetate + fluoride | intracellular | 3.1.1.45 | SeAg_B4198 | -
5-fluoromuconolactone lactonohydrolase | H2O + 5-Fluoromuconolactone <=> 2 H(+) + maleylacetate + fluoride | intracellular | 3.1.1.45 | SeAg_B4198 | -

Subsystem: Fluorobenzoate degradation